Arginine and proline metabolism in Achromobacter xylosoxidans
Subsystem of Achromobacter xylosoxidans PCF1_G1387 (cristalzucsd/Achromobacter_xylosoxidans), a genome-scale metabolic model of Achromobacter xylosoxidans. It holds 35 reactions and 32 genes.
The model file names no subsystems; reactions are grouped by the subsystem or pathway that their identifiers have in BiGG, VMH, KEGG or MetaCyc, so a group may be only a fragment of its pathway.

1. Acetylornithine deacetylase (ACODA), EC 3.5.1.16, 3.5.1.14
   N2-Acetyl-L-ornithine + H2O → Acetate + Ornithine  (cytoplasm)
   Genes: fig|222.276.peg.3876 or fig|222.276.peg.3425

2. Ornithine carbamoyltransferase (OCBT), EC 2.1.3.3
   Carbamoyl phosphate + Ornithine ⇌ L-Citrulline + H+ + Phosphate  (cytoplasm)
   Genes: fig|222.276.peg.2170

3. Argininosuccinate synthase (ARGSS), EC 6.3.4.5
   L-Citrulline + L-Aspartate + ATP → H+ + N(omega)-(L-Arginino)succinate + Diphosphate + AMP  (cytoplasm)
   Genes: fig|222.276.peg.2177

4. Argininosuccinate lyase (ARGSL), EC 4.3.2.1
   N(omega)-(L-Arginino)succinate ⇌ L-Arginine + Fumarate  (cytoplasm)
   Genes: fig|222.276.peg.1604 or fig|222.276.peg.4629

5. Arginine decarboxylase (ARGDC), EC 4.1.1.19
   H+ + L-Arginine → Agmatine + CO2  (cytoplasm)
   Genes: fig|222.276.peg.4690

6. Agmatinase (AGMT), EC 3.5.3.11
   H2O + Agmatine → Urea + Putrescine  (cytoplasm)
   Genes: fig|222.276.peg.3715

7. Putrescine Transaminase (PTRCTA), EC 2.6.1.29, 2.6.1.82
   2-Oxoglutarate + Putrescine → 4-Aminobutanal + L-Glutamate  (cytoplasm)
   Genes: fig|222.276.peg.2169

8. Aminobutyraldehyde dehydrogenase (ABUTD), EC 1.2.1.19, 1.2.1.3, 1.2.1.-
   4-Aminobutanal + NAD+ + H2O → 2 H+ + 4-Aminobutanoate + NADH  (cytoplasm)
   Genes: fig|222.276.peg.2033

9. 4-aminobutyrate transaminase (ABTA), EC 2.6.1.19
   2-Oxoglutarate + 4-Aminobutanoate → L-Glutamate + Succinic semialdehyde  (cytoplasm)
   Genes: fig|222.276.peg.5669

10. Acetylornithine transaminase (ACOTA), EC 2.6.1.11
   2-Oxoglutarate + N2-Acetyl-L-ornithine ⇌ N-Acetyl-L-glutamate 5-semialdehyde + L-Glutamate  (cytoplasm)
   Genes: fig|222.276.peg.3909 or fig|222.276.peg.2169

11. N-acetyl-g-glutamyl-phosphate reductase (AGPR), EC 1.2.1.38
   N-Acetyl-L-glutamate 5-semialdehyde + Phosphate + NADP+ ⇌ H+ + NADPH + N-Acetyl-L-glutamyl 5-phosphate  (cytoplasm)
   Genes: fig|222.276.peg.3328 or fig|222.276.peg.1269 or fig|222.276.peg.1269

12. N-acetylglutamate synthase (ACGS), EC 2.3.1.1
   Acetyl-CoA + L-Glutamate → H+ + N-Acetyl-L-glutamate + CoA  (cytoplasm)
   Genes: fig|222.276.peg.2138 or fig|222.276.peg.2138

13. Acetylglutamate kinase (ACGK), EC 2.7.2.8
   ATP + N-Acetyl-L-glutamate → ADP + N-Acetyl-L-glutamyl 5-phosphate  (cytoplasm)
   Genes: fig|222.276.peg.4317

14. Glutamate 5-kinase (GLU5K), EC 2.7.2.11
   ATP + L-Glutamate → ADP + L-Glutamate 5-phosphate  (cytoplasm)
   Genes: fig|222.276.peg.4399

15. Glutamate-5-semialdehyde dehydrogenase (G5SD), EC 1.2.1.41
   H+ + NADPH + L-Glutamate 5-phosphate → Phosphate + NADP+ + L-Glutamate 5-semialdehyde  (cytoplasm)
   Genes: fig|222.276.peg.5337

16. L-glutamate 5-semialdehyde dehydratase (spontaneous) (G5SADs)
   L-Glutamate 5-semialdehyde → H+ + 1-Pyrroline-5-carboxylate + H2O  (cytoplasm)
   Genes: none (spontaneous)

17. 1-pyrroline-5-carboxylate dehydrogenase (P5CD), EC 1.5.1.12, 1.2.1.88
   NAD+ + 1-Pyrroline-5-carboxylate + 2 H2O → H+ + L-Glutamate + NADH  (cytoplasm)
   Genes: fig|222.276.peg.209

18. Pyrroline-5-carboxylate reductase (P5CR), EC 1.5.1.2
   2 H+ + 1-Pyrroline-5-carboxylate + NADPH → NADP+ + L-Proline  (cytoplasm)
   Genes: fig|222.276.peg.986 or fig|222.276.peg.4521

19. Proline dehydrogenase (q8) (PROD3)
   Ubiquinone-8 + L-Proline → H+ + Ubiquinol-8 + 1-Pyrroline-5-carboxylate  (cytoplasm)
   Genes: fig|222.276.peg.209

20. Succinate-semialdehyde dehydrogenase (NAD) (SSALx), EC 1.2.1.16, 1.2.1.24
   NAD+ + H2O + Succinic semialdehyde → 2 H+ + Succinate + NADH  (cytoplasm)
   Genes: fig|222.276.peg.5668

21. Succinate-semialdehyde dehydrogenase (NADP) (SSALy), EC 1.2.1.79, 1.2.1.16
   NADP+ + H2O + Succinic semialdehyde → 2 H+ + Succinate + NADPH  (cytoplasm)
   Genes: fig|222.276.peg.5668

22. Gamma-hydroxybutyrate dehydrogenase (NADH) (GHBDHx), EC 1.1.1.61
   H+ + NADH + Succinic semialdehyde ⇌ Gamma-hydroxybutyrate + NAD+  (cytoplasm)
   Genes: fig|222.276.peg.1443

23. Spermidine synthase (SPMS), EC 2.5.1.16
   S-Adenosylmethioninamine + Putrescine → H+ + 5-Methylthioadenosine + Spermidine  (cytoplasm)
   Genes: fig|222.276.peg.5389

24. Spermidine acetyltransferase (SPMDAT1), EC 2.3.1.57
   Acetyl-CoA + Spermidine → H+ + N1-Acetylspermidine + CoA  (cytoplasm)
   Genes: fig|222.276.peg.1619

25. Spermidine acetyltransferase (N8) (SPMDAT2), EC 2.6.1.29, 2.3.1.57
   Acetyl-CoA + Spermidine → H+ + N8-Acetylspermidine + CoA  (cytoplasm)
   Genes: fig|222.276.peg.1619

26. Glutathionylspermidine synthetase (GSPMDS), EC 6.3.1.8, 6.3.1.9
   Reduced glutathione + ATP + Spermidine → H+ + ADP + Phosphate + Glutathionylspermidine  (cytoplasm)
   Genes: fig|222.276.peg.3476

27. Glutathionylspermidine amidase (GSPMDA), EC 3.5.1.-, 3.5.1.78
   Glutathionylspermidine + H2O → Reduced glutathione + Spermidine  (cytoplasm)
   Genes: fig|222.276.peg.3476

28. Ornithine Decarboxylase (ORNDC), EC 4.1.1.17
   H+ + Ornithine → Putrescine + CO2  (cytoplasm)
   Genes: fig|222.276.peg.4690

29. Succinylornithine transaminase (SOTA), EC 2.6.1.81
   2-Oxoglutarate + N2-Succinyl-L-ornithine → N2-Succinyl-L-glutamate 5-semialdehyde + L-Glutamate  (cytoplasm)
   Genes: fig|222.276.peg.3909

30. Succinylglutamic semialdehyde dehydrogenase (SGSAD), EC 1.2.1.71
   N2-Succinyl-L-glutamate 5-semialdehyde + NAD+ + H2O → 2 H+ + N2-Succinyl-L-glutamate + NADH  (cytoplasm)
   Genes: fig|222.276.peg.3674

31. Carbamoyl-phosphate synthase (glutamine-hydrolysing) (CBPS), EC 6.3.5.5
   2 ATP + L-Glutamine + Bicarbonate + H2O → 2 H+ + 2 ADP + Phosphate + L-Glutamate + Carbamoyl phosphate  (cytoplasm)
   Genes: fig|222.276.peg.5267 and fig|222.276.peg.5266

32. Arginine decarboxylase (ARGDCpp), EC 4.1.1.19
   H+ + L-Arginine → Agmatine + CO2  (periplasm)
   Genes: fig|222.276.peg.4690

33. Aminopeptidase (pro-gly) (AMPTASEPG)
   L-Prolinylglycine + H2O → Glycine + L-Proline  (cytoplasm)
   Genes: fig|222.276.peg.2326 or fig|222.276.peg.2650

34. Adenosylmethionine decarboxylase (ADMDC), EC 4.1.1.50
   H+ + S-Adenosyl-L-methionine → S-Adenosylmethioninamine + CO2  (cytoplasm)
   Genes: fig|222.276.peg.5394

35. Aminopropylcadaverine synthase (APCS), EC 2.5.1.16
   1,5-Diaminopentane + S-Adenosylmethioninamine → H+ + 5-Methylthioadenosine + N-3-aminopropyl-1,5-diaminopentane  (cytoplasm)
   Genes: fig|222.276.peg.5389